Pentose and glucuronate interconversions in Asticcacaulis excentricus (strain ATCC 15261 / DSM 4724 / VKM B-1370 / CB 48)
Subsystem of Path2Models BMID000000141197, a genome-scale metabolic model of Asticcacaulis excentricus (strain ATCC 15261 / DSM 4724 / VKM B-1370 / CB 48). It holds 14 reactions and 30 genes.
The model assigns no subsystems; reactions are grouped by the KEGG pathway of their KEGG reaction, so a group may be only a fragment of its pathway. Arrows are two-way because the pipeline did not curate directions.

- D-xylulose 5-phosphate(2-) <=> D-ribulose 5-phosphate(2-) in the intracellular. D-Ribulose-5-phosphate 3-epimerase (EC 5.1.3.1), encoded by Astex_0017 or MetaCyc_GJ7A_17_MONOMER.
- acceptor beta-D-glucuronoside + H2O <=> D-glucopyranuronate + a primary alcohol in the intracellular. beta-D-glucuronoside glucuronosohydrolase (EC 3.2.1.31), encoded by Astex_1985 or Astex_2594.
- D-glucopyranuronate <=> D-fructuronate in the intracellular. D-glucuronate aldose-ketose-isomerase (EC 5.3.1.12), encoded by Astex_0450.
- H(+) + NADH(2-) + D-fructuronate <=> D-mannonate + NAD(+) in the intracellular. D-Mannonate:NAD+ 5-oxidoreductase (EC 1.1.1.57), encoded by Astex_0453.
- H2O + 2-dehydro-3-deoxy-D-gluconate <=> D-mannonate in the intracellular. D-mannonate hydro-lyase (EC 4.2.1.8), no gene assigned.
- H2O + UDP-D-glucose(2-) + 2 NAD(+) <=> 3 H(+) + 2 NADH(2-) + UDP-alpha-D-glucuronate(3-) in the intracellular. UDP-glucose:NAD+ 6-oxidoreductase (EC 1.1.1.22), encoded by Astex_2223 or MetaCyc_GJ7A_2250_MONOMER.
- H(+) + NADH(2-) + 3-deoxy-D-glycero-hexo-2,5-diulosonate <=> 2-dehydro-3-deoxy-D-gluconate + NAD(+) in the intracellular. 2-Dehydro-3-deoxy-D-gluconate:NAD+ 5-oxidoreductase (EC 1.1.1.125, 1.1.1.127), encoded by Astex_2131 or Astex_3369 or MetaCyc_GJ7A_2158_MONOMER.
- H2O + 2-dehydro-3-deoxy-D-gluconate <=> D-altronate in the intracellular. D-altronate hydro-lyase (2-dehydro-3-deoxy-D-gluconate-forming) (EC 4.2.1.7), encoded by Astex_0452 or Astex_1904 or MetaCyc_GJ7A_452_MONOMER or MetaCyc_GJ7A_1929_MONOMER.
- H(+) + diphosphate(3-) + UDP-D-glucose(2-) <=> H(+) + UTP (3-) + alpha-D-glucose 1-phosphate(2-) in the intracellular. UTP:alpha-D-glucose-1-phosphate uridylyltransferase (EC 2.7.7.9), encoded by Astex_2311.
- D-Tagaturonate <=> alpha-D-galacturonate in the intracellular. D-Galacturonate aldose-ketose-isomerase (EC 5.3.1.12), encoded by Astex_0450.
- H2O + a pectin <=> methanol + Pectate in the intracellular. Pectin pectylhydrolase (EC 3.1.1.11), encoded by Astex_1383 or Astex_3420.
- 2 5-dehydro-4-deoxy-D-glucuronate <=> 4-(4-deoxy-alpha-D-gluc-4-enuronosyl)-D-galacturonate in the intracellular. 4-(4-deoxy-alpha-D-galact-4-enuronosyl)-D-galacturonate lyase (EC 4.2.2.6), encoded by Astex_0361 or Astex_3593.
- 5-dehydro-4-deoxy-D-glucuronate <=> 3-deoxy-D-glycero-hexo-2,5-diulosonate in the intracellular. 5-Dehydro-4-deoxy-D-glucuronate ketol-isomerase (EC 5.3.1.17), encoded by Astex_2132 or Astex_3550 or Astex_3592 or MetaCyc_GJ7A_3612_MONOMER or MetaCyc_GJ7A_3654_MONOMER or MetaCyc_GJ7A_2159_MONOMER.
- H2O + NADP(+) + 2,5-dioxopentanoate <=> 2 H(+) + 2-oxoglutarate + NADPH in the intracellular. 2,5-dioxopentanoate:NADP+ 5-oxidoreductase (EC 1.2.1.-, 1.2.1.26, 1.2.1.3), encoded by Astex_1745 or Astex_2049 or Astex_2097 or MetaCyc_GJ7A_1815_MONOMER.